AGORA 1.03 Bacteroides oleiciplenus YIT 12058: Peptide metabolism
Organism: Bacteroides oleiciplenus YIT 12058
18 reactions and 5 genes.

1. Hydrolysis of L-alanyl-L-aspartate
   L-alanyl-L-aspartate + H2O ⇌ L-alanine + L-aspartate(1-)  (cytosol)
   Genes: (g.27474.CDS.334 or g.27474.CDS.5650) or (g.27474.CDS.4709 or g.27474.CDS.4775) or g.27474.CDS.3776

2. Hydrolysis of L-alanyl-L-glutamine
   L-alanyl-L-glutamine + H2O ⇌ L-alanine + L-glutamine  (cytosol)
   Genes: (g.27474.CDS.5650 or g.27474.CDS.334) or (g.27474.CDS.4709 or g.27474.CDS.4775) or g.27474.CDS.3776

3. Hydrolysis of L-alanyl-L-glutamate
   L-alanyl-L-glutamate + H2O ⇌ L-alanine + L-glutamate(1-)  (cytosol)
   Genes: (g.27474.CDS.5650 or g.27474.CDS.334) or (g.27474.CDS.4709 or g.27474.CDS.4775) or g.27474.CDS.3776

4. Hydrolysis of L-alanylglycine
   L-alanylglycine + H2O ⇌ L-alanine + Glycine  (cytosol)
   Genes: (g.27474.CDS.5650 or g.27474.CDS.334) or (g.27474.CDS.4709 or g.27474.CDS.4775) or g.27474.CDS.3776

5. Hydrolysis of L-alanyl-L-histidine
   L-alanyl-L-histidine + H2O ⇌ L-alanine + L-histidine  (cytosol)
   Genes: (g.27474.CDS.5650 or g.27474.CDS.334) or (g.27474.CDS.4775 or g.27474.CDS.4709) or g.27474.CDS.3776

6. Hydrolysis of L-alanyl-L-leucine
   L-alanyl-L-leucine + H2O ⇌ L-alanine + L-leucine  (cytosol)
   Genes: (g.27474.CDS.334 or g.27474.CDS.5650) or (g.27474.CDS.4775 or g.27474.CDS.4709) or g.27474.CDS.3776

7. Hydrolysis of L-alanyl-L-threonine
   L-alanyl-L-threonine + H2O ⇌ L-alanine + L-threonine  (cytosol)
   Genes: (g.27474.CDS.5650 or g.27474.CDS.334) or (g.27474.CDS.4775 or g.27474.CDS.4709) or g.27474.CDS.3776

8. Hydrolysis of L-methionyl-L-alanine
   H2O + L-methionyl-L-alanine ⇌ L-alanine + L-methionine  (cytosol)
   Genes: (g.27474.CDS.5650 or g.27474.CDS.334) or (g.27474.CDS.4709 or g.27474.CDS.4775) or g.27474.CDS.3776

9. Hydrolysis of Glycyl-L-methionine
   Glycyl-L-methionine + H2O ⇌ Glycine + L-methionine  (cytosol)
   Genes: (g.27474.CDS.334 or g.27474.CDS.5650) or (g.27474.CDS.4775 or g.27474.CDS.4709) or g.27474.CDS.3776

10. Hydrolysis of Glycyl-L-asparagine
   Glycyl-L-asparagine + H2O ⇌ L-asparagine + Glycine  (cytosol)
   Genes: (g.27474.CDS.334 or g.27474.CDS.5650) or (g.27474.CDS.4775 or g.27474.CDS.4709) or g.27474.CDS.3776

11. Hydrolysis of Glycyl-L-aspartate
   Glycyl-L-aspartate + H2O ⇌ L-aspartate(1-) + Glycine  (cytosol)
   Genes: (g.27474.CDS.5650 or g.27474.CDS.334) or (g.27474.CDS.4709 or g.27474.CDS.4775) or g.27474.CDS.3776

12. Hydrolysis of Glycyl-L-glutamine
   Glycyl-L-glutamine + H2O ⇌ L-glutamine + Glycine  (cytosol)
   Genes: (g.27474.CDS.5650 or g.27474.CDS.334) or (g.27474.CDS.4775 or g.27474.CDS.4709) or g.27474.CDS.3776

13. Hydrolysis of Glycyl-L-glutamate
   Glycyl-L-glutamate + H2O ⇌ L-glutamate(1-) + Glycine  (cytosol)
   Genes: (g.27474.CDS.334 or g.27474.CDS.5650) or (g.27474.CDS.4709 or g.27474.CDS.4775) or g.27474.CDS.3776

14. Hydrolysis of Glycylleucine, EC 3.4.11.2
   Glycylleucine + H2O ⇌ Glycine + L-leucine  (cytosol)
   Genes: (g.27474.CDS.334 or g.27474.CDS.5650) or (g.27474.CDS.4709 or g.27474.CDS.4775) or g.27474.CDS.3776

15. Hydrolysis of Glycylphenylalanine, EC 3.4.11.2, 3.4.13
   Glycylphenylalanine + H2O ⇌ Glycine + L-phenylalanine  (cytosol)
   Genes: (g.27474.CDS.334 or g.27474.CDS.5650) or (g.27474.CDS.4775 or g.27474.CDS.4709) or g.27474.CDS.3776

16. Hydrolysis of Prolylglycine, EC 3.4.13.18
   Glycylproline + H2O ⇌ Glycine + L-proline  (cytosol)
   Genes: (g.27474.CDS.5650 or g.27474.CDS.334) or (g.27474.CDS.4709 or g.27474.CDS.4775) or g.27474.CDS.3776

17. Hydrolysis of Glycyl-L-tyrosine
   Glycyl-L-tyrosine + H2O ⇌ Glycine + L-tyrosine  (cytosol)
   Genes: (g.27474.CDS.334 or g.27474.CDS.5650) or (g.27474.CDS.4709 or g.27474.CDS.4775) or g.27474.CDS.3776

18. Gly-Cys aminopeptidase
   Gly-Cys + H2O → L-cysteine + Glycine  (cytosol)
   Genes: (g.27474.CDS.5650 or g.27474.CDS.334) or (g.27474.CDS.4709 or g.27474.CDS.4775) or g.27474.CDS.3776